SRR9220790.asm1 (Gibbons-Lab/2021_microbiome_course_data): Membrane bioenergetics
Organism: an organism or community that the file does not name
5 reactions and 17 genes.
The model file names no subsystems; reactions are grouped by the subsystem or pathway that their identifiers have in BiGG, VMH, KEGG or MetaCyc, so a group may be only a fragment of its pathway.

1. Menaquinol oxidase  71 protons
   2 H+ [cytosol] + Menaquinol 7 [cytosol] + 0.5 O2 [cytosol] => H2O [cytosol] + 2 H+ [extracellular space] + Menaquinone 7 [cytosol]
   Genes: (k141_18_13 and k141_18_14) or (k141_212_142 and k141_212_143) or (k141_212_142 and k141_238_148 and k141_266_11 and k141_266_12)

2. Menauinol oxidase  72 protons
   4 H+ [cytosol] + Menaquinol 7 [cytosol] + 0.5 O2 [cytosol] => H2O [cytosol] + 4 H+ [extracellular space] + Menaquinone 7 [cytosol]
   Genes: k141_18_12 and k141_18_13 and k141_18_14

3. FMN reductase  NADPH dependent
   FMN C17H19N4O9P + H+ + NADPH => Flavin mononucleotide reduced C17H21N4O9P + NADP+  (cytosol)
   Genes: k141_212_26

4. Heme O synthase, EC 2.5.1.-
   Farnesyl diphosphate + H2O + Protoheme => Heme O C49H56FeN4O5 + Diphosphate  (cytosol)
   Genes: k141_18_16

5. Nitrate reductase
   2 H+ [cytosol] + Menaquinol 7 [cytosol] + Nitrate [cytosol] => H2O [cytosol] + 2 H+ [extracellular space] + Menaquinone 7 [cytosol] + Nitrite [cytosol]
   Genes: k141_163_28 or (k141_163_28 and k141_71_1) or (k141_117_7 and k141_78_11 and k141_78_8) or (k141_78_10 and k141_78_11 and k141_78_9)

Genes: k141_18_13, k141_18_14, k141_212_142, k141_212_143, k141_238_148, k141_266_11, k141_266_12, k141_18_12, k141_212_26, k141_18_16, k141_163_28, k141_71_1, k141_117_7, k141_78_11, k141_78_8, k141_78_10, k141_78_9